One subsystem of blankName (saracardoso/Metabolic_Models), a genome-scale metabolic model of Homo sapiens: 45 reactions and 55 genes.

- alpha-tocotrienol + H+ + NADPH + O2 → 13-hydroxy-alpha-tocotrienol + H2O + NADP+ in the cytosol. MAR06426 (EC 1.14.13.30), encoded by CYP4F11 or CYP4F22 or CYP4F2 or CYP4F8 or CYP4F3. PMID 11997390, 10191290, 12368403, 11997390, 10191290, 12368403.
- 13-hydroxy-alpha-tocotrienol + H+ + 2 NADPH + 2 O2 → 13-carboxy-alpha-tocotrienol + 3 H2O + 2 NADP+ in the cytosol. MAR06428 (EC 1.14.13.30), encoded by CYP4F11 or CYP4F22 or CYP4F2 or CYP4F8 or CYP4F3. PMID 10191290, 11997390, 12368403, 11997390, 12368403, 10191290.
- alpha-tocotrienol + H+ + NADPH + O2 → 13-hydroxy-alpha-tocotrienol + H2O + NADP+ in the endoplasmic reticulum. MAR06427 (EC 1.14.13.30), encoded by CYP4F11 or CYP4F22 or CYP4F2 or CYP4F8 or CYP4F3. PMID 11997390, 10191290, 12368403, 11997390, 10191290, 12368403. Closed in the default model.
- 13-hydroxy-alpha-tocotrienol + H+ + 2 NADPH + 2 O2 → 13-carboxy-alpha-tocotrienol + 3 H2O + 2 NADP+ in the endoplasmic reticulum. MAR06429 (EC 1.14.13.30), encoded by CYP4F11 or CYP4F22 or CYP4F2 or CYP4F8 or CYP4F3. PMID 10191290, 11997390, 12368403, 11997390, 12368403, 10191290. Closed in the default model.
- 13-carboxy-alpha-tocotrienol + ATP + CoA + 2 H2O + NAD+ → 11-carboxy-alpha-tocotrienol + AMP + 2 H+ + NADH + PPi + propanoyl-CoA in the mitochondria. MAR06432 (EC 1.1.1.35, 1.3.3.6, 2.3.1.154, 2.3.1.16, 3.1.2.2, 4.2.1.17, 5.1.99.4, 6.2.1.-), encoded by ACAA1 or HSD17B10 or HADHA or ACOX3 or ACOT7 or ACOT8 or ACOT2 or ECHS1 or SLC27A1 or HSD17B4 or BAAT or HADHB or HADH or SLC27A2 or SLC27A3 or AASDH or ACOX1 or ACSF2 or SLC27A4 or ACAA2 or ACSF3 or ACOT4 or ACOT1 or AMACR.
- 11-carboxy-alpha-tocotrienol + ATP + CoA + 2 H2O + NAD+ + O2 → 9-carboxy-alpha-tocotrienol + acetyl-CoA + AMP + 2 H+ + H2O2 + NADH + PPi in the mitochondria. MAR06433 (EC 1.1.1.35, 1.3.1.34, 1.3.3.6, 2.3.1.16, 3.1.2.2, 3.1.2.27, 4.2.1.17, 5.1.99.4, 5.3.3.8, 6.2.1.-), encoded by ACAA1 or HSD17B10 or HADHA or ACOX3 or ACOT7 or ACOT8 or DECR1 or ACOT2 or ECHS1 or SLC27A1 or HSD17B4 or BAAT or HADHB or HADH or SLC27A2 or SLC27A3 or AASDH or ACOX1 or ACSF2 or SLC27A4 or ACAA2 or ECI1 or ACSF3 or ACOT4 or ACOT1 or ECI2 or AMACR or DECR2.
- 9-carboxy-alpha-tocotrienol + ATP + CoA + 2 H2O + NAD+ → 7-carboxy-alpha-tocotrienol + AMP + 2 H+ + NADH + PPi + propanoyl-CoA in the mitochondria. MAR06434, no gene assigned.
- 7-carboxy-alpha-tocotrienol + ATP + CoA + 2 H2O + O2 → 5-carboxy-alpha-chromanol + acetyl-CoA + AMP + H+ + H2O2 + PPi in the mitochondria. MAR06435 (EC 1.1.1.35, 1.3.1.34, 1.3.3.6, 2.3.1.16, 3.1.2.2, 3.1.2.27, 4.2.1.17, 5.1.99.4, 5.3.3.8, 6.2.1.-), encoded by ACAA1 or HSD17B10 or HADHA or ACOX3 or ACOT7 or ACOT8 or DECR1 or ACOT2 or ECHS1 or SLC27A1 or HSD17B4 or BAAT or HADHB or HADH or SLC27A2 or SLC27A3 or AASDH or ACOX1 or ACSF2 or SLC27A4 or ACAA2 or ECI1 or ACSF3 or ACOT4 or ACOT1 or ECI2 or AMACR or DECR2.
- 5-carboxy-alpha-chromanol + ATP + CoA + 2 H2O + NAD+ + O2 → 3-carboxy-alpha-chromanol + AMP + 2 H+ + H2O2 + NADH + PPi + propanoyl-CoA in the mitochondria. MAR06436 (EC 1.1.1.35, 1.3.3.6, 2.3.1.154, 2.3.1.16, 3.1.2.2, 4.2.1.17, 5.1.99.4, 6.2.1.-), encoded by ACAA1 or HSD17B10 or HADHA or ACOX3 or ACOT7 or ACOT8 or ACOT2 or ECHS1 or SLC27A1 or HSD17B4 or BAAT or HADHB or HADH or SLC27A2 or SLC27A3 or AASDH or ACOX1 or ACSF2 or SLC27A4 or ACAA2 or ACSF3 or ACOT4 or ACOT1 or AMACR.
- gamma-tocotrienol + H+ + NADPH + O2 → 13-hydroxy-gamma-tocotrienol + H2O + NADP+ in the cytosol. MAR06441 (EC 1.14.13.30), encoded by CYP4F11 or CYP4F22 or CYP4F2 or CYP4F8 or CYP4F3. PMID 11997390, 10191290, 12368403, 11997390, 10191290, 12368403. Closed in the default model.
- 13-hydroxy-gamma-tocotrienol + H+ + 2 NADPH + 2 O2 → 13-carboxy-gamma-tocotrienol + 3 H2O + 2 NADP+ in the cytosol. MAR06443 (EC 1.14.13.30), encoded by CYP4F11 or CYP4F22 or CYP4F2 or CYP4F8 or CYP4F3. PMID 11997390, 10191290, 12368403, 11997390, 10191290, 12368403. Closed in the default model.
- gamma-tocotrienol + H+ + NADPH + O2 → 13-hydroxy-gamma-tocotrienol + H2O + NADP+ in the endoplasmic reticulum. MAR06442 (EC 1.14.13.30), encoded by CYP4F11 or CYP4F22 or CYP4F2 or CYP4F8 or CYP4F3. PMID 11997390, 10191290, 12368403, 11997390, 10191290, 12368403. Closed in the default model.
- 13-hydroxy-gamma-tocotrienol + H+ + 2 NADPH + 2 O2 → 13-carboxy-gamma-tocotrienol + 3 H2O + 2 NADP+ in the endoplasmic reticulum. MAR06444 (EC 1.14.13.30), encoded by CYP4F11 or CYP4F22 or CYP4F2 or CYP4F8 or CYP4F3. PMID 11997390, 10191290, 12368403, 11997390, 10191290, 12368403. Closed in the default model.
- 13-carboxy-gamma-tocotrienol + ATP + CoA + 2 H2O + NAD+ → 11-carboxy-gamma-tocotrienol + AMP + 2 H+ + NADH + PPi + propanoyl-CoA in the mitochondria. MAR06447, no gene assigned. Closed in the default model.
- 11-carboxy-gamma-tocotrienol + ATP + CoA + 2 H2O + NAD+ + O2 → 9-carboxy-gamma-tocotrienol + acetyl-CoA + AMP + 2 H+ + H2O2 + NADH + PPi in the mitochondria. MAR06448 (EC 1.1.1.35, 1.3.1.34, 1.3.3.6, 2.3.1.16, 3.1.2.2, 3.1.2.27, 4.2.1.17, 5.1.99.4, 5.3.3.8, 6.2.1.-), encoded by ACAA1 or HSD17B10 or HADHA or ACOX3 or ACOT7 or ACOT8 or DECR1 or ACOT2 or ECHS1 or SLC27A1 or HSD17B4 or BAAT or HADHB or HADH or SLC27A2 or SLC27A3 or AASDH or ACOX1 or ACSF2 or SLC27A4 or ACAA2 or ECI1 or ACSF3 or ACOT4 or ACOT1 or ECI2 or AMACR or DECR2. Closed in the default model.
- 9-carboxy-gamma-tocotrienol + ATP + CoA + 2 H2O + NAD+ → 7-carboxy-gamma-tocotrienol + AMP + 2 H+ + NADH + PPi + propanoyl-CoA in the mitochondria. MAR06450 (EC 1.1.1.35, 1.3.3.6, 2.3.1.154, 2.3.1.16, 3.1.2.2, 4.2.1.17, 5.1.99.4, 6.2.1.-), encoded by ACAA1 or HSD17B10 or HADHA or ACOX3 or ACOT7 or ACOT8 or ACOT2 or ECHS1 or SLC27A1 or HSD17B4 or BAAT or HADHB or HADH or SLC27A2 or SLC27A3 or AASDH or ACOX1 or ACSF2 or SLC27A4 or ACAA2 or ACSF3 or ACOT4 or ACOT1 or AMACR. Closed in the default model.
- 7-carboxy-gamma-tocotrienol + ATP + CoA + 2 H2O + O2 → 5-carboxy-gamma-chromanol + acetyl-CoA + AMP + H+ + H2O2 + PPi in the mitochondria. MAR06451 (EC 1.1.1.35, 1.3.1.34, 1.3.3.6, 2.3.1.16, 3.1.2.2, 3.1.2.27, 4.2.1.17, 5.1.99.4, 5.3.3.8, 6.2.1.-), encoded by ACAA1 or HSD17B10 or HADHA or ACOX3 or ACOT7 or ACOT8 or DECR1 or ACOT2 or ECHS1 or SLC27A1 or HSD17B4 or BAAT or HADHB or HADH or SLC27A2 or SLC27A3 or AASDH or ACOX1 or ACSF2 or SLC27A4 or ACAA2 or ECI1 or ACSF3 or ACOT4 or ACOT1 or ECI2 or AMACR or DECR2. Closed in the default model.
- 5-carboxy-gamma-chromanol + ATP + CoA + 2 H2O + NAD+ + O2 → AMP + gamma-carboxyethyl-hydroxychroman + 2 H+ + H2O2 + NADH + PPi + propanoyl-CoA in the mitochondria. MAR06453 (EC 1.1.1.35, 1.3.3.6, 2.3.1.154, 2.3.1.16, 3.1.2.2, 4.2.1.17, 5.1.99.4, 6.2.1.-), encoded by ACAA1 or HSD17B10 or HADHA or ACOX3 or ACOT7 or ACOT8 or ACOT2 or ECHS1 or SLC27A1 or HSD17B4 or BAAT or HADHB or HADH or SLC27A2 or SLC27A3 or AASDH or ACOX1 or ACSF2 or SLC27A4 or ACAA2 or ACSF3 or ACOT4 or ACOT1 or AMACR.
- 5-nitro-gamma-tocopherol ⇌ gamma-tocopheroxyl-radical + nitrite in the cytosol. MAR06459, no gene assigned. PMID 11890747, 9789014.
- gamma-tocopheroxyl-radical + H+ ⇌ gamma-tocopherol in the cytosol. MAR06456, no gene assigned. PMID 9789014.
- 5-nitro-gamma-tocopherol + H2O ⇌ gamma-tocopherol + H+ + peroxynitrite in the cytosol. MAR06460, no gene assigned. PMID 11890747.
- gamma-tocopherol + H+ + NADPH + O2 → 13-hydroxy-gamma-tocopherol + H2O + NADP+ in the cytosol. MAR06464 (EC 1.14.13.30), encoded by CYP4F11 or CYP4F22 or CYP4F2 or CYP4F8 or CYP4F3. PMID 11997390.
- 13-hydroxy-gamma-tocopherol + H+ + 2 NADPH + 2 O2 → 13-carboxy-gamma-tocopherol + 3 H2O + 2 NADP+ in the cytosol. MAR06466 (EC 1.14.13.30), encoded by CYP4F11 or CYP4F22 or CYP4F2 or CYP4F8 or CYP4F3. PMID 11997390.
- gamma-tocopheroxyl-radical + H2O → 8alpha-hydroxy-gamma-tocopherone + H+ in the cytosol. RE3636C (EC 1.3.3.6), no gene assigned. PMID 10385606, 11722951, 9789014. Closed in the default model.
- 8alpha-hydroxy-gamma-tocopherone → gamma-tocopheroxyl-radical + hydroxide in the cytosol. MAR06457, no gene assigned. PMID 10385606, 9789014, 11722951. Closed in the default model.
- gamma-tocopherol + H+ + NADPH + O2 → 13-hydroxy-gamma-tocopherol + H2O + NADP+ in the endoplasmic reticulum. MAR06465 (EC 1.14.13.30), encoded by CYP4F11 or CYP4F22 or CYP4F2 or CYP4F8 or CYP4F3. PMID 11997390. Closed in the default model.
- 13-hydroxy-gamma-tocopherol + H+ + 2 NADPH + 2 O2 → 13-carboxy-gamma-tocopherol + 3 H2O + 2 NADP+ in the endoplasmic reticulum. MAR06467 (EC 1.14.13.30), encoded by CYP4F11 or CYP4F22 or CYP4F2 or CYP4F8 or CYP4F3. PMID 11997390. Closed in the default model.
- 13-carboxy-gamma-tocopherol + ATP + CoA + 2 H2O + NAD+ + O2 → 11-carboxy-gamma-chromanol + AMP + 2 H+ + H2O2 + NADH + PPi + propanoyl-CoA in the mitochondria. MAR06470, no gene assigned.
- 11-carboxy-gamma-chromanol + ATP + CoA + 2 H2O + NAD+ + O2 → 9-carboxy-gamma-chromanol + acetyl-CoA + AMP + 2 H+ + H2O2 + NADH + PPi in the mitochondria. MAR06471 (EC 1.1.1.35, 1.3.3.6, 2.3.1.154, 2.3.1.16, 3.1.2.2, 4.2.1.17, 5.1.99.4, 6.2.1.-), encoded by ACAA1 or HSD17B10 or HADHA or ACOX3 or ACOT7 or ACOT8 or ACOT2 or ECHS1 or SLC27A1 or HSD17B4 or BAAT or HADHB or HADH or SLC27A2 or SLC27A3 or AASDH or ACOX1 or ACSF2 or SLC27A4 or ACAA2 or ACSF3 or ACOT4 or ACOT1 or AMACR.
- 9-carboxy-gamma-chromanol + ATP + CoA + 2 H2O + NAD+ + O2 → 7-carboxy-gamma-chromanol + AMP + 2 H+ + H2O2 + NADH + PPi + propanoyl-CoA in the mitochondria. MAR06472 (EC 1.1.1.35, 1.3.3.6, 2.3.1.154, 2.3.1.16, 3.1.2.2, 4.2.1.17, 5.1.99.4, 6.2.1.-), encoded by ACAA1 or HSD17B10 or HADHA or ACOX3 or ACOT7 or ACOT8 or ACOT2 or ECHS1 or SLC27A1 or HSD17B4 or BAAT or HADHB or HADH or SLC27A2 or SLC27A3 or AASDH or ACOX1 or ACSF2 or SLC27A4 or ACAA2 or ACSF3 or ACOT4 or ACOT1 or AMACR.
- 7-carboxy-gamma-chromanol + ATP + CoA + 2 H2O + NAD+ + O2 → 5-carboxy-gamma-chromanol + acetyl-CoA + AMP + 2 H+ + H2O2 + NADH + PPi in the mitochondria. MAR06473 (EC 1.1.1.35, 1.3.3.6, 2.3.1.154, 2.3.1.16, 3.1.2.2, 4.2.1.17, 5.1.99.4, 6.2.1.-), encoded by ACAA1 or HSD17B10 or HADHA or ACOX3 or ACOT7 or ACOT8 or ACOT2 or ECHS1 or SLC27A1 or HSD17B4 or BAAT or HADHB or HADH or SLC27A2 or SLC27A3 or AASDH or ACOX1 or ACSF2 or SLC27A4 or ACAA2 or ACSF3 or ACOT4 or ACOT1 or AMACR.
- alpha-tocopherol + H+ + NADPH + O2 → 13-hydroxy-alpha-tocopherol + H2O + NADP+ in the cytosol. MAR06476 (EC 1.14.13.30), encoded by CYP4F11 or CYP4F22 or CYP4F2 or CYP4F8 or CYP4F3. PMID 11997390.
- 13-hydroxy-alpha-tocopherol + H+ + 2 NADPH + 2 O2 → 13-carboxy-alpha-tocopherol + 3 H2O + 2 NADP+ in the cytosol. MAR06478 (EC 1.14.13.30), encoded by CYP4F11 or CYP4F22 or CYP4F2 or CYP4F8 or CYP4F3. PMID 11997390.
- alpha-tocopheryl hydroquinone [cytosol] + ubiquinone [mitochondria] ⇌ alpha-tocopheryl quinone [cytosol] + ubiquinol [mitochondria]. MAR06500, no gene assigned. PMID 9223282, 9223282.
- alpha-tocopheryl hydroquinone + ubiquinone ⇌ alpha-tocopheryl quinone + ubiquinol in the cytosol. RE2327C (EC 1.14.99.10), no gene assigned. PMID 9223282.
- alpha-tocopherol + H+ + NADPH + O2 → 13-hydroxy-alpha-tocopherol + H2O + NADP+ in the endoplasmic reticulum. MAR06477 (EC 1.14.13.30), encoded by CYP4F11 or CYP4F22 or CYP4F2 or CYP4F8 or CYP4F3. PMID 11997390. Closed in the default model.
- 13-hydroxy-alpha-tocopherol + H+ + 2 NADPH + 2 O2 → 13-carboxy-alpha-tocopherol + 3 H2O + 2 NADP+ in the endoplasmic reticulum. MAR06479 (EC 1.14.13.30), encoded by CYP4F11 or CYP4F22 or CYP4F2 or CYP4F8 or CYP4F3. PMID 11997390. Closed in the default model.
- 13-carboxy-alpha-tocopherol + ATP + CoA + 2 H2O + NAD+ + O2 → 11-carboxy-alpha-chromanol + AMP + 2 H+ + H2O2 + NADH + PPi + propanoyl-CoA in the mitochondria. MAR06482, no gene assigned.
- 11-carboxy-alpha-chromanol + ATP + CoA + 2 H2O + NAD+ + O2 → 9-carboxy-alpha-chromanol + acetyl-CoA + AMP + 2 H+ + H2O2 + NADH + PPi in the mitochondria. MAR06484 (EC 1.1.1.35, 1.3.3.6, 2.3.1.154, 2.3.1.16, 3.1.2.2, 4.2.1.17, 5.1.99.4, 6.2.1.-), encoded by ACAA1 or HSD17B10 or HADHA or ACOX3 or ACOT7 or ACOT8 or ACOT2 or ECHS1 or SLC27A1 or HSD17B4 or BAAT or HADHB or HADH or SLC27A2 or SLC27A3 or AASDH or ACOX1 or ACSF2 or SLC27A4 or ACAA2 or ACSF3 or ACOT4 or ACOT1 or AMACR.
- 9-carboxy-alpha-chromanol + ATP + CoA + 2 H2O + NAD+ + O2 → 7-carboxy-alpha-chromanol + AMP + 2 H+ + H2O2 + NADH + PPi + propanoyl-CoA in the mitochondria. MAR06486 (EC 1.1.1.35, 1.3.3.6, 2.3.1.154, 2.3.1.16, 3.1.2.2, 4.2.1.17, 5.1.99.4, 6.2.1.-), encoded by ACAA1 or HSD17B10 or HADHA or ACOX3 or ACOT7 or ACOT8 or ACOT2 or ECHS1 or SLC27A1 or HSD17B4 or BAAT or HADHB or HADH or SLC27A2 or SLC27A3 or AASDH or ACOX1 or ACSF2 or SLC27A4 or ACAA2 or ACSF3 or ACOT4 or ACOT1 or AMACR.
- 7-carboxy-alpha-chromanol + ATP + CoA + 2 H2O + NAD+ + O2 → 5-carboxy-alpha-chromanol + acetyl-CoA + AMP + 2 H+ + H2O2 + NADH + PPi in the mitochondria. MAR06488, no gene assigned.
- gamma-carboxyethyl-hydroxychroman + UDP-glucuronate → gamma-CEHC-glucuronide + UDP in the cytosol. MAR06490 (EC 2.4.1.17), encoded by UGT2B10 or UGT2A3 or UGT2B28 or UGT3A1 or UGT2B4 or UGT1A6 or UGT3A2 or UGT2B7 or UGT2A1 or UGT2B15 or UGT2B17 or UGT2B11 or UGT1A5 or UGT1A9 or UGT1A1 or UGT1A8 or UGT1A10 or UGT1A3 or UGT1A7 or UGT1A4. PMID 10191290. Closed in the default model.
- gamma-CEHC-glucuronide + H2O ⇌ gamma-carboxyethyl-hydroxychroman + glucuronate + H+ in the cytosol. MAR06492 (EC 3.2.1.31), encoded by KL or GUSB. PMID 10191290, 10191290.
- 3-carboxy-alpha-chromanol + UDP-glucuronate → alpha-CEHC-glucuronide + UDP in the cytosol. MAR06495 (EC 2.4.1.17), encoded by UGT2B10 or UGT2A3 or UGT2B28 or UGT3A1 or UGT2B4 or UGT1A6 or UGT3A2 or UGT2B7 or UGT2A1 or UGT2B15 or UGT2B17 or UGT2B11 or UGT1A5 or UGT1A9 or UGT1A1 or UGT1A8 or UGT1A10 or UGT1A3 or UGT1A7 or UGT1A4. PMID 10191290. Closed in the default model.
- alpha-CEHC-glucuronide + H2O → 3-carboxy-alpha-chromanol + glucuronate + H+ in the cytosol. MAR06496 (EC 3.2.1.31), encoded by KL or GUSB. PMID 10191290, 11818531, 11087858, 10690708. Closed in the default model.

Genes: CYP4F11, CYP4F22, CYP4F2, CYP4F8, CYP4F3, ACAA1, HSD17B10, HADHA, ACOX3, ACOT7, ACOT8, ACOT2, ECHS1, SLC27A1, HSD17B4, BAAT, HADHB, HADH, SLC27A2, SLC27A3, AASDH, ACOX1, ACSF2, SLC27A4, ACAA2, ACSF3, ACOT4, ACOT1, AMACR, DECR1, ECI1, ECI2, DECR2, UGT2B10, UGT2A3, UGT2B28, UGT3A1, UGT2B4, UGT1A6, UGT3A2, UGT2B7, UGT2A1, UGT2B15, UGT2B17, UGT2B11, UGT1A5, UGT1A9, UGT1A1, UGT1A8, UGT1A10, UGT1A3, UGT1A7, UGT1A4, KL, GUSB

Subsystem: Vitamin E metabolism